sucrose degradation VII (sucrose 3-dehydrogenase) in an organism or community that the file does not name
Subsystem of GCA_000828055.2 (dienerlab/2026_strain_course), a genome-scale metabolic model of an organism or community that the file does not name. It holds 3 reactions and 2 genes.

- ATP + D-Fructose -> H+ + ADP + D-fructose-6-phosphate in the cytosol. ATP:D-fructose 6-phosphotransferase (EC 2.7.1.1, 2.7.1.2), encoded by CP010523_2_1368 or CP010523_2_3861.
- ATP + D-Fructose -> H+ + ADP + 6-O-phosphonato-beta-D-fructofuranose in the cytosol. ATP:D-fructose 6-phosphotransferase (EC 2.7.1.1, 2.7.1.2), encoded by CP010523_2_1368 or CP010523_2_3861.
- ATP + FRUCTOSE -> H+ + ADP + 6-O-phosphonato-beta-D-fructofuranose in the cytosol. ATP:D-fructose 6-phosphotransferase (EC 2.7.1.1, 2.7.1.2), encoded by CP010523_2_1368 or CP010523_2_3861.